One subsystem of MegaModel for ASV00899;seqs=17749;samples=236 from 1 members (ModelSEED/MicrobiomeNotebooks), a genome-scale metabolic model of an organism or community that the file does not name: 6 reactions and 8 genes.
The model file names no subsystems; reactions are grouped by the subsystem or pathway that their identifiers have in BiGG, VMH, KEGG or MetaCyc, so a group may be only a fragment of its pathway.

1. Alanine Racemase, EC 5.1.1.1
   L-alanine <-> D-alanine  (cytosol)
   Genes: g.209880.CDS.828 or g.209880.CDS.448

2. D-alanine--D-alanine ligase (EC 6.3.2.4)
   2 D-alanine + ATP -> D-Alanyl-D-alanine + ADP + H+ + phosphate  (cytosol)

3. Asparagine Synthase (Glutamine-Hydrolysing), EC 6.3.5.4
   L-aspartate + ATP + L-glutamine + H2O -> L-asparagine + AMP + L-glutamate + H+ + Diphosphate  (cytosol)
   Genes: g.209880.CDS.650

4. L-Asparagine Amidohydrolase / Cyanoamino Acid Metabolism / Nitrogen Metabolism Ec:3.5.1.1 Ec:3.5.1.38
   L-asparagine + H2O -> L-aspartate + Ammonium  (cytosol)
   Genes: g.209880.CDS.178

5. asparagine synthetase, EC 6.3.1.1
   L-aspartate + ATP + Ammonium -> AMP + L-asparagine + H+ + Diphosphate  (cytosol)
   Genes: g.209880.CDS.951

6. Aspartate Transaminase, EC 2.6.1.1
   2-Oxoglutarate + L-aspartate <-> Oxaloacetate + L-glutamate  (cytosol)
   Genes: g.209880.CDS.857 or g.209880.CDS.43 or g.209880.CDS.215

Subsystem: Alanine and Aspartate Metabolism